One subsystem of Escherichia_coli_K12_SEED_model (ErlonMendes/Engenharia-Quimica-MATLAB), a genome-scale metabolic model of Escherichia coli K-12: 4 reactions and 4 genes.

1. Lactose galactohydrolase, EC 3.2.1.23
   H2O + LACT <-> D-Glucose + Galactose  (cytosol)
   Genes: peg.341

2. alpha-D-Glucose 1-epimerase, EC 5.1.3.3
   D-Glucose <-> beta-D-Glucose  (cytosol)
   Genes: peg.742

3. ATP:D-galactose 1-phosphotransferase, EC 2.7.1.6
   ATP + Galactose <-> ADP + D-Galactose 1-phosphate  (cytosol)
   Genes: peg.743

4. UTP:alpha-D-hexose-1-phosphate uridylyltransferase, EC 2.7.7.10
   UTP + D-Galactose 1-phosphate <-> PPi + UDP-galactose  (cytosol)
   Genes: peg.744

Genes: peg.341, peg.744, peg.742, peg.743

Subsystem: Lactose and Galactose Uptake and Utilization